Model Exported from COBRA Toolbox (emilpaulitz/PCM): MetaCyc:L-arginine biosynthesis II (acetyl cycle)
Organism: an organism or community that the file does not name
10 reactions and 17 genes.

- N-(L-Arginino)succinate <-> L-Arginine + 2 H+, proton + Fumarate in the chloroplast. 2-(Nomega-L-arginino)succinate arginine-lyase (fumarate-forming) (EC 4.3.2.1), encoded by Lj1g3v1558980.2.
- Glutamate + H+, proton + N-Acetylornithine -> L-Ornithine + N-Acetyl-L-glutamate in the chloroplast. N2-Acetyl-L-ornithine:L-glutamate N-acetyltransferase (EC 2.3.1.35), encoded by Lj1g3v4554430.1.
- L-Ornithine + Carbamoyl phosphate <-> Orthophosphate + L-Citrulline in the chloroplast. Carbamoyl-phosphate:L-ornithine carbamoyltransferase (EC 2.1.3.3), encoded by Lj1g3v2126090.1.
- Adenosine 5-triphosphate + Aspartate + L-Citrulline -> Diphosphate, Pyrophosphate + Adenosine 5-monophosphate + N-(L-Arginino)succinate in the chloroplast. L-Citrulline:L-aspartate ligase (AMP-forming) (EC 6.3.4.5), encoded by Lj0g3v0107149.1 or Lj1g3v3137750.2 or Lj1g3v3641920.1.
- Adenosine 5-triphosphate + H+, proton + N-Acetyl-L-glutamate <-> Adenosine 5-diphosphate + N-Acetyl-L-glutamate 5-phosphate in the chloroplast. ATP:N-acetyl-L-glutamate 5-phosphotransferase (EC 2.7.2.8), encoded by Lj1g3v1943870.1 or Lj2g3v1979710.1.
- Nicotinamide adenine dinucleotide phosphate + Orthophosphate + H+, proton + N-Acetyl-L-glutamate 5-semialdehyde <-> Nicotinamide adenine dinucleotide phosphate - reduced + N-Acetyl-L-glutamate 5-phosphate in the chloroplast. N-acetyl-L-glutamate-5-semialdehyde:NADP+ 5-oxidoreductase (phosphrylating) (EC 1.2.1.38), no gene assigned.
- [FA0705] CoA 2:0 [Acetyl coenzyme A] + Glutamate + H+, proton <-> Coenzyme A + N-Acetyl-L-glutamate in the chloroplast. acetyl-CoA:L-glutamate N-acetyltransferase (EC 2.3.1.1), encoded by Lj1g3v4554430.1 or Lj2g3v1979710.1.
- alpha-Ketoglutarate, 2-Oxoglutarate + H+, proton + N-Acetylornithine <-> Glutamate + N-Acetyl-L-glutamate 5-semialdehyde in the chloroplast. N2-Acetyl-L-ornithine:2-oxoglutarate aminotransferase (EC 2.6.1.11), encoded by Lj0g3v0182009.1 or Lj3g3v0599580.1.
- Adenosine 5-triphosphate + Ammonia + Glutamate -> Adenosine 5-diphosphate + Orthophosphate + Glutamine + H+, proton in the chloroplast. Gln synthetase (EC 6.3.1.2), encoded by Lj0g3v0335159.1 or Lj2g3v0658180.1 or Lj6g3v1887790.1 or Lj6g3v1887800.1 or Lj6g3v1953860.1.
- H2O, water + 2 Adenosine 5-triphosphate + Glutamine + Bicarbonate -> 2 Adenosine 5-diphosphate + Orthophosphate + Glutamate + 2 H+, proton + Carbamoyl phosphate in the chloroplast. CBP synthase (EC 6.3.5.5), encoded by Lj0g3v0077959.1 and Lj1g3v1276960.2.